Drug metabolism in Escherichia coli KTE58
Subsystem of AGORA2 Escherichia coli KTE58, a genome-scale metabolic model of Escherichia coli KTE58, version 2.01. It holds 182 reactions and 4 genes.

1. 1-hydroxy S-ibuprofen beta-glucuronidase
   1-hydroxy S-ibuprofen-glucuronide + H2O → 1-hydroxy S-ibuprofen + D-glucuronate + H+  (cytosol)
   Genes: 1182665.3.2334_56.peg

2. 1-OH-midazolam-glucuronide beta-glucuronidase
   1-OH-midazolam-glucuronide + H2O → 1-OH-midazolam + D-glucuronate  (cytosol)
   Genes: 1182665.3.2334_56.peg

3. 2-hydroxy-atorvastatin-acyl-glucuronide beta-glucuronidase
   2-hydroxy-atorvastatin-acyl-glucuronide + H2O → 2-hydroxy-atorvastatin-acid / ortho-hydroxy-atorvastatin acid + D-glucuronate + H+  (cytosol)
   Genes: 1182665.3.2334_56.peg

4. 2-hydroxy-atorvastatin-lactone-glucuronide beta-glucuronidase
   2-hydroxy-atorvastatin-lactone-glucuronide + H2O → 2-hydroxy-atorvastatin-lactone / ortho-hydroxy-atorvastatin lactone + D-glucuronate  (cytosol)
   Genes: 1182665.3.2334_56.peg

5. 2-hydroxy-S-ibuprofen beta-glucuronidase
   2-hydroxy S-ibuprofen-glucuronide + H2O → 2-hydroxy-S-ibuprofen + D-glucuronate + H+  (cytosol)
   Genes: 1182665.3.2334_56.peg

6. 2-Hydroxy Carbamazepine Glucuronide beta-glucuronidase
   2-Hydroxy Carbamazepine Glucuronide + H2O → 2-Hydroxycarbamazepine + D-glucuronate  (cytosol)
   Genes: 1182665.3.2334_56.peg

7. 2-Hydroxymetronidazole Glucuronide beta-glucuronidase
   2-Hydroxymetronidazole Glucuronide + H2O → 2-Hydroxymetronidazole + D-glucuronate  (cytosol)
   Genes: 1182665.3.2334_56.peg

8. 3-hydroxy S-ibuprofen beta-glucuronidase
   3-hydroxy S-ibuprofen-glucuronide + H2O → 3-hydroxy S-ibuprofen + D-glucuronate + H+  (cytosol)
   Genes: 1182665.3.2334_56.peg

9. 3-Hydroxy Carbamazepine Glucuronide beta-glucuronidase
   3-Hydroxy Carbamazepine Glucuronide + H2O → 3-Hydroxycarbamazepine + D-glucuronate  (cytosol)
   Genes: 1182665.3.2334_56.peg

10. 3-Hydroxydesloratadine Glucuronide beta-glucuronidase
   3-Hydroxydesloratadine Glucuronide + H2O → 3-Hydroxydesloratadine + D-glucuronate  (cytosol)
   Genes: 1182665.3.2334_56.peg

11. 3-Hydroxy N-Desethylamiodarone Glucuronide (3-Hydroxy_MDEA_Glc) (M15) beta-glucuronidase
   3-Hydroxy N-Desethylamiodarone Glucuronide (3-Hydroxy_MDEA_Glc) (M15) + H2O → 3-Hydroxy N-Desethylamiodarone (3-Hydroxy_MDEA) (M8) + D-glucuronate  (cytosol)
   Genes: 1182665.3.2334_56.peg

12. 3-Hydroxymorphinan O-Glucuronide beta-glucuronidase
   3-Hydroxymorphinan O-Glucuronide + H2O → 3-Hydroxymorphinan + D-glucuronate  (cytosol)
   Genes: 1182665.3.2334_56.peg

13. 4-Dehydroxytempol 1-O-Glucuronide beta-glucuronidase
   4-Dehydroxytempol 1-O-Glucuronide + H2O → 4-Dehydroxytempol + D-glucuronate + H+  (cytosol)
   Genes: 1182665.3.2334_56.peg

14. 4-OH-midazolam-glucuronide beta-glucuronidase
   4-OH-midazolam-glucuronide + H2O → 4-OH-midazolam + D-glucuronate  (cytosol)
   Genes: 1182665.3.2334_56.peg

15. 4-Hydroxydiclofenac Glucuronide beta-glucuronidase
   4-Hydroxydiclofenac Glucuronide + H2O → 4-Hydroxydiclofenac + D-glucuronate + H+  (cytosol)
   Genes: 1182665.3.2334_56.peg

16. 4-Hydroxybenzyl Ketoprofen Glucuronide beta-glucuronidase
   4-Hydroxybenzyl Ketoprofen Glucuronide + H2O → 4-Hydroxybenzyl Ketoprofen + D-glucuronate + H+  (cytosol)
   Genes: 1182665.3.2334_56.peg

17. 4-Hydroxy Levamisole Glucuronide beta-glucuronidase
   4-Hydroxy Levamisole Glucuronide + H2O → 4-Hydroxy Levamisole (M1) + D-glucuronate  (cytosol)
   Genes: 1182665.3.2334_56.peg

18. 4-Hydroxymethamphetamine Glucuronide beta-glucuronidase
   4-Hydroxymethamphetamine Glucuronide + H2O → 4-Hydroxymethamphetamine + D-glucuronate + H+  (cytosol)
   Genes: 1182665.3.2334_56.peg

19. 4-Hydroxypropranolol Glucuronide beta-glucuronidase
   4-Hydroxypropranolol Glucuronide + H2O → 4-Hydroxypropanolol + D-glucuronate  (cytosol)
   Genes: 1182665.3.2334_56.peg

20. 4-Hydroxy Triazolam Glucuronide beta-glucuronidase
   4-Hydroxy Triazolam Glucuronide + H2O → 4-Hydroxytriazolam + D-glucuronate  (cytosol)
   Genes: 1182665.3.2334_56.peg

21. 4-Hydroxyvoriconazole Glucuronide beta-glucuronidase
   4-Hydroxyvoriconazole Glucuronide + H2O → 4-Hydroxyvoriconazole + D-glucuronate + H+  (cytosol)
   Genes: 1182665.3.2334_56.peg

22. Dihydrouracil Dehydrogenase (NADP) (5,6-dihydro-fluorouracil)
   5,6-Dihydro-5-fluorouracil + NADP+ ⇌ 5-Fluorouracil + H+ + NADPH  (cytosol)
   Genes: 1182665.3.2956_36.peg

23. 5-hydroxy-fluvastatin-glucuronide beta-glucuronidase
   5-hydroxy-fluvastatin-glucuronide + H2O → 5-hydroxy-fluvastatin + D-glucuronate  (cytosol)
   Genes: 1182665.3.2334_56.peg

24. 5-Hydroxy-Sulfapyridine-O-Glucuronide beta-glucuronidase
   5-Hydroxy-Sulfapyridine-O-Glucuronide + H2O → 5-Hydroxy-Sulfapyridine + D-glucuronate + H+  (cytosol)
   Genes: 1182665.3.2334_56.peg

25. 6-beta-OH-gliclazide-glucuronide beta-glucuronidase
   6-beta-OH-gliclazide-glucuronide + H2O → 6-beta-OH-gliclazide + D-glucuronate  (cytosol)
   Genes: 1182665.3.2334_56.peg

26. 6-hydroxy-fluvastatin-glucuronide beta-glucuronidase
   6-hydroxy-fluvastatin-glucuronide + H2O → 6-hydroxy-fluvastatin + D-glucuronate  (cytosol)
   Genes: 1182665.3.2334_56.peg

27. 7-beta-OH-gliclazide beta-glucuronidase
   7-beta-OH-gliclazide-glucuronide + H2O → 7-beta-OH-gliclazide + D-glucuronate  (cytosol)
   Genes: 1182665.3.2334_56.peg

28. 7-hydroxy-Efavirenz Glucuronide beta-glucuronidase
   7-hydroxy-Efavirenz Glucuronide + H2O → 7-hydroxy-Efavirenz + D-glucuronate + H+  (cytosol)
   Genes: 1182665.3.2334_56.peg

29. 8 14-Dihydroxyefavirenz Glucuronide beta-glucuronidase
   8,14-Dihydroxyefavirenz Glucuronide + H2O → 8,14-Dihydroxyefavirenz + D-glucuronate + H+  (cytosol)
   Genes: 1182665.3.2334_56.peg

30. 8-hydroxy-Efavirenz Glucuronide beta-glucuronidase
   8-hydroxy-Efavirenz Glucuronide + H2O → 8-hydroxy-Efavirenz + D-glucuronate + H+  (cytosol)
   Genes: 1182665.3.2334_56.peg

31. 5-aminosalicylic acid acetylation
   5-Aminosalicylic Acid (Mesalamine) + Acetyl-CoA → N-Acetyl-5-Aminosalicylic Acid + CoA  (cytosol)
   Genes: 1182665.3.2217_48.peg

32. Acetaminophen glucuronide beta-glucuronidase
   Acetaminophen glucuronide + H2O → acetaminophen/ paracetamol + D-glucuronate  (cytosol)
   Genes: 1182665.3.2334_56.peg

33. Acetaminophen Glucuronide beta-glucuronidase
   Acetaminophen Glucuronide + H2O → acetaminophen/ paracetamol + D-glucuronate  (cytosol)
   Genes: 1182665.3.2334_56.peg

34. Acetyl 4-Aminobenzoylglycine Glucuronide beta-glucuronidase
   Acetyl 4-Aminobenzoylglycine Glucuronide + H2O → Acetyl 4-Aminobenzoylglycine + D-glucuronate  (cytosol)
   Genes: 1182665.3.2334_56.peg

35. Glycerone Phosphate Phosphohydrolase (Fostamatinib), periplasmatic
   O2 [periplasm] + R788 (Fostamatinib) [periplasm] → CO2 [periplasm] + H+ [cytosol] + phosphate [cytosol] + R406 [periplasm]

36. 4-Hydroxyalprazolam Glucuronide beta-glucuronidase
   4-Hydroxyalprazolam Glucuronide + H2O → 4-Hydroxyalprazolam + D-glucuronate  (cytosol)
   Genes: 1182665.3.2334_56.peg

37. Alpha-Hydroxyalprazolam Glucuronide beta-glucuronidase
   Alpha-Hydroxyalprazolam Glucuronide + H2O → Alpha-Hydroxyalprazolam + D-glucuronate  (cytosol)
   Genes: 1182665.3.2334_56.peg

38. Desmethylalfentanil Glucuronide (AM14 Glucuronide) beta-glucuronidase
   Desmethylalfentanil Glucuronide (AM14 Glucuronide) + H2O → Desmethylalfentanil (AM14) + D-glucuronate + H+  (cytosol)
   Genes: 1182665.3.2334_56.peg

39. AM1c-glucuronide (cyclosporine) beta-glucuronidase
   AM1c-glucuronide (cyclosporine) + H2O → AM1c (cyclosporine) + D-glucuronate  (cytosol)
   Genes: 1182665.3.2334_56.peg

40. N-(4-Hydroxyphenyl)Propanamide Glucuronide (AM5 Glucuronide) beta-glucuronidase
   N-(4-Hydroxyphenyl)Propanamide Glucuronide (AM5 Glucuronide) + H2O → N-(4-Hydroxyphenyl)Propanamide (AM5) + D-glucuronate + H+  (cytosol)
   Genes: 1182665.3.2334_56.peg

41. Desmethylnoralfentanil Glucuronide (AM6 Glucuronide) beta-glucuronidase
   Desmethylnoralfentanil Glucuronide (AM6 Glucuronide) + H2O → Desmethylnoralfentanil (AM6) + D-glucuronate + H+  (cytosol)
   Genes: 1182665.3.2334_56.peg

42. Carboxylamiodarone Glucuronide (M19) beta-glucuronidase
   Carboxylamiodarone Glucuronide (M19) + H2O → Carboxylamiodarone (M12) + D-glucuronate + H+  (cytosol)
   Genes: 1182665.3.2334_56.peg

43. Amiodarone Glucuronide (M16) beta-glucuronidase
   Amiodarone Glucuronide (M16) + H2O → Amiodarone + D-glucuronate + H+  (cytosol)
   Genes: 1182665.3.2334_56.peg

44. Amantadine M6 Glucuronide beta-glucuronidase
   Amantadine M6 Glucuronide + H2O → Oxidation Product Of M3 M6 + D-glucuronate  (cytosol)
   Genes: 1182665.3.2334_56.peg

45. 4-Aminobenzoylglycine Glucuronide beta-glucuronidase
   4-Aminobenzoylglycine Glucuronide + H2O → 4-Aminobenzoylglycine + D-glucuronate  (cytosol)
   Genes: 1182665.3.2334_56.peg

46. atorvastatin-acyl-glucuronide / G2 beta-glucuronidase
   atorvastatin-acyl-glucuronide / G2 → atorvastatin-lactone + D-glucuronate  (cytosol)
   Genes: 1182665.3.2334_56.peg

47. atorvastatin-ether-glucuronide -G1 beta-glucuronidase
   atorvastatin-ether-glucuronide -G1 + 2 H2O → atorvastatin-acid + 2 D-glucuronate  (cytosol)
   Genes: 1182665.3.2334_56.peg

48. atorvastatin-lactone-ether-glucuronide / G3 beta-glucuronidase
   atorvastatin-lactone-ether-glucuronide / G3 + H2O → atorvastatin-lactone + D-glucuronate  (cytosol)
   Genes: 1182665.3.2334_56.peg

49. Bis-(P-Hydroxy-Phenyl)-Pyridyl-2-Methane Glucuronide beta-glucuronidase
   Bis-(P-Hydroxy-Phenyl)-Pyridyl-2-Methane Glucuronide + H2O → (Bis-(P-Hydroxyphenyl)-Pyridyl-2-Methane + D-glucuronate + H+  (cytosol)
   Genes: 1182665.3.2334_56.peg

50. BILR M10 beta-glucuronidase
   BILR M10 + H2O → BILR 355 + D-glucuronate + H+  (cytosol)
   Genes: 1182665.3.2334_56.peg

51. BILR M12 beta-glucuronidase
   BILR M12 + H2O → BILR M7 + D-glucuronate + H+  (cytosol)
   Genes: 1182665.3.2334_56.peg

52. BILR M15 beta-glucuronidase
   BILR M15 + H2O → BILR M14 + D-glucuronate + H+  (cytosol)
   Genes: 1182665.3.2334_56.peg

53. BILR M16 beta-glucuronidase
   BILR M16 + H2O → BILR 355 + D-glucuronate + H+  (cytosol)
   Genes: 1182665.3.2334_56.peg

54. Bosentan Glucuronide beta-glucuronidase
   Bosentan Glucuronide + H2O → Bosentan + D-glucuronate + H+  (cytosol)
   Genes: 1182665.3.2334_56.peg

55. Benzoic Acid Glucuronide beta-glucuronidase
   Benzoic Acid Glucuronide + H2O → benzoate + D-glucuronate + H+  (cytosol)
   Genes: 1182665.3.2334_56.peg

56. S-carboxy ibuprofen beta-glucuronidase
   S-carboxy ibuprofen glucuronide + H2O → S-carboxy ibuprofen + D-glucuronate + H+  (cytosol)
   Genes: 1182665.3.2334_56.peg

57. Carbamazepine Glucuronide beta-glucuronidase
   Carbamazepine Glucuronide + H2O → Carbamazepine + D-glucuronate  (cytosol)
   Genes: 1182665.3.2334_56.peg

58. Cytochrome Cbb3 oxidase (Ubiquinol), periplasmatic
   4 H+ [cytosol] + 0.5 O2 [cytosol] + Ubiquinol-8 [cytosol] → H2O [cytosol] + 4 H+ [periplasm] + Ubiquinone-8 [cytosol]

59. CD6168 Glucuronide beta-glucuronidase
   CD6168 Glucuronide + H2O → CD6168 + D-glucuronate + 2 H+  (cytosol)
   Genes: 1182665.3.2334_56.peg

60. Chloramphenicol 3-Glucuronide beta-glucuronidase
   Chloramphenicol 3-Glucuronide + H2O → Chloramphenicol + D-glucuronate  (cytosol)
   Genes: 1182665.3.2334_56.peg

61. Carboxycelecoxib Glucuronide beta-glucuronidase
   Carboxycelecoxib Glucuronide + H2O → Carboxycelecoxib + D-glucuronate + H+  (cytosol)
   Genes: 1182665.3.2334_56.peg

62. Celecoxib Glucuronide beta-glucuronidase
   Celecoxib Glucuronide + H2O → Celecoxib + D-glucuronate  (cytosol)
   Genes: 1182665.3.2334_56.peg

63. Clopidogrel Acyl-Beta-D-Glucuronide beta-glucuronidase
   Clopidogrel Acyl-Beta-D-Glucuronide + H2O → Clopidogrel Carboxylic Acid + D-glucuronate  (cytosol)
   Genes: 1182665.3.2334_56.peg

64. cerivastatin-M1-glucuronide beta-glucuronidase
   cerivastatin-M1-glucuronide + H2O → cerivastatin-M1 + D-glucuronate  (cytosol)
   Genes: 1182665.3.2334_56.peg

65. cerivastatin-M23-glucuronide beta-glucuronidase
   cerivastatin-M23-glucuronide + H2O → cerivastatin-M23 + D-glucuronate  (cytosol)
   Genes: 1182665.3.2334_56.peg

66. Deaminated Amiodarone Glucuronide (M14) beta-glucuronidase
   Deaminated Amiodarone Glucuronide (M14) + H2O → Deaminated Amiodarone (M5) + D-glucuronate  (cytosol)
   Genes: 1182665.3.2334_56.peg

67. Diclofenac Acyl Glucuronide beta-glucuronidase
   Diclofenac Acyl Glucuronide + H2O → Diclofenac + D-glucuronate + H+  (cytosol)
   Genes: 1182665.3.2334_56.peg

68. Di-N-Desethylamiodarone Glucuronide Conjugate (DDEA_Glc) beta-glucuronidase
   Di-N-Desethylamiodarone Glucuronide Conjugate (DDEA_Glc) + H2O → Di-N-Desethylamiodarone (DDEA) + D-glucuronate  (cytosol)
   Genes: 1182665.3.2334_56.peg

69. Desmethylastemozole Glucuronide beta-glucuronidase
   Desmethylastemozole Glucuronide + H2O → Desmethylastemizole + D-glucuronate  (cytosol)
   Genes: 1182665.3.2334_56.peg

70. Digoxin 16-Glucuronide beta-glucuronidase
   Digoxin 16-Glucuronide + H2O → Digoxin + D-glucuronate + H+  (cytosol)
   Genes: 1182665.3.2334_56.peg

71. Deleobuvir Glucuronide beta-glucuronidase
   Deleobuvir Glucuronide + H2O → Deleobuvir + D-glucuronate + 2 H+  (cytosol)
   Genes: 1182665.3.2334_56.peg

72. Donepezil Metabolite M11 beta-glucuronidase
   Donepezil Metabolite M11 + H2O → 6-O-Desmethyldonepezil + D-glucuronate  (cytosol)
   Genes: 1182665.3.2334_56.peg

73. Donepezil Metabolite M12 beta-glucuronidase
   Donepezil Metabolite M12 + H2O → 5-O-Desmethyl Donepezil + D-glucuronate  (cytosol)
   Genes: 1182665.3.2334_56.peg

74. Donepezil Metabolite M13 beta-glucuronidase
   Donepezil Metabolite M13 + H2O → Donepezil Metabolite M9 + D-glucuronate  (cytosol)
   Genes: 1182665.3.2334_56.peg

75. Donepezil Metabolite M14 beta-glucuronidase
   Donepezil Metabolite M14 + H2O → Donepezil Metabolite M9 + D-glucuronate  (cytosol)
   Genes: 1182665.3.2334_56.peg

76. Etravarine Dihydroxylated Glucuronide beta-glucuronidase
   Etravarine Dihydroxylated Glucuronide + H2O → Etravarine Dihydroxylated (M4, M5, M6) + D-glucuronate + H+  (cytosol)
   Genes: 1182665.3.2334_56.peg

77. Dihydroxyvoriconazole Glucuronide beta-glucuronidase
   Dihydroxyvoriconazole Glucuronide + H2O → Dihydroxyvoriconazole + D-glucuronate + H+  (cytosol)
   Genes: 1182665.3.2334_56.peg

78. Dextrorphan O-Glucuronide beta-glucuronidase
   Dextrorphan O-Glucuronide + H2O → Dextrorphan + D-glucuronate + H+  (cytosol)
   Genes: 1182665.3.2334_56.peg

79. Efavirenz Glucuronide beta-glucuronidase
   Efavirenz Glucuronide + H2O → Efavirenz + D-glucuronate + H+  (cytosol)
   Genes: 1182665.3.2334_56.peg

80. Eltrombopag Glucuronide (M2) beta-glucuronidase
   Eltrombopag Glucuronide (M2) + H2O → Eltrombopag + D-glucuronate + H+  (cytosol)
   Genes: 1182665.3.2334_56.peg

81. Eltrombopag M4 (Glucuronide Conjugate) beta-glucuronidase
   Eltrombopag M4 (Glucuronide Conjugate) + H2O → D-glucuronate + H+ + Sb_Y (Intermediate Of M4)  (cytosol)
   Genes: 1182665.3.2334_56.peg

82. Estradiol-17-glucuronide beta-glucuronidase
   17beta-estradiol 3-glucosiduronic acid + H2O → Estradiol c + D-glucuronate + H+  (cytosol)
   Genes: 1182665.3.2334_56.peg

83. Estriol-16-glucuronide beta-glucuronidase
   16-Glucuronide-estriol + H2O → Estriol c + D-glucuronate + H+  (cytosol)
   Genes: 1182665.3.2334_56.peg

84. Estrone-3-glucuronide beta-glucuronidase
   estrone 3-glucosiduronic acid + H2O → Estrone cytosol + D-glucuronate + H+  (cytosol)
   Genes: 1182665.3.2334_56.peg

85. Ezetimibe Glucuronide beta-glucuronidase
   Ezetimibe Glucuronide + H2O → Ezetimibe + D-glucuronate  (cytosol)
   Genes: 1182665.3.2334_56.peg

86. Cytosine Deaminase (5-Fluorocytosine)
   5-Fluorocytosine + H2O + H+ → 5-Fluorouracil + Ammonium  (cytosol)
   Genes: 1182665.3.1052.peg

87. Cytosine Deaminase (5-Fluorocytosine), periplasmatic
   5-Fluorocytosine + H2O + H+ → 5-Fluorouracil + Ammonium  (periplasm)

88. fluvstatin-glucuronide beta-glucuronidase
   fluvstatin-glucuronide + H2O → fluvastatin + D-glucuronate  (cytosol)
   Genes: 1182665.3.2334_56.peg

89. des-isopropyl-dihydro-fluvastatin-tetranor-glucuronide beta-glucuronidase
   des-isopropyl-dihydro-fluvastatin-tetranor-glucuronide + H2O → des-isopropyl-dihydro-fluvastatin-tetranor + D-glucuronate  (cytosol)
   Genes: 1182665.3.2334_56.peg

90. Galantamine Glucuronide beta-glucuronidase
   Galantamine Glucuronide + H2O → D-glucuronate + Galantamine  (cytosol)
   Genes: 1182665.3.2334_56.peg

91. Gemfibrozil 1-O-Beta-Glucuronide beta-glucuronidase
   Gemfibrozil 1-O-Beta-Glucuronide + H2O → D-glucuronate + Gemfibrozil + H+  (cytosol)
   Genes: 1182665.3.2334_56.peg

92. M3 Glucuronide beta-glucuronidase
   M3 Glucuronide + H2O → D-glucuronate + Gemfibrozil M3 (Benzoic Acid Metabolite) + H+  (cytosol)
   Genes: 1182665.3.2334_56.peg

93. M2 Glucuronide beta-glucuronidase
   M2 Glucuronide + H2O → D-glucuronate + Gemfibrozil M2 (Benzyl Alcohol Metabolite) + H+  (cytosol)
   Genes: 1182665.3.2334_56.peg

94. M1 Glucuronide beta-glucuronidase
   M1 Glucuronide + H2O → D-glucuronate + Gemfibrozil M1 (4-Ring Hydroxylated Metabolite) + H+  (cytosol)
   Genes: 1182665.3.2334_56.peg

95. glucuronide-thiomethyl-acetaminophen conjugate beta-glucuronidase
   glucuronide-thiomethyl-acetaminophen conjugate + H2O → D-glucuronate + thiomethyl-conjugate-acetaminophen  (cytosol)
   Genes: 1182665.3.2334_56.peg

96. H+/K+ Gastric/Non-Gastric P-ATPase And ABC ATPase, periplasmatic, EC 3.6.3.10, 3.6.3.12
   ATP [cytosol] + H2O [cytosol] + potassium [periplasm] → ADP [cytosol] + H+ [periplasm] + potassium [cytosol] + phosphate [cytosol]

97. Hesperetin 3 7-Diglucuronide beta-glucuronidase
   H2O + Hesperetin 3,7-Diglucuronide → D-glucuronate + Hesperetin 7-O-Glucuronide (Aglycone Of Hesperidin)  (cytosol)
   Genes: 1182665.3.2334_56.peg

98. Hesperetin 7-O-Glucuronide (Aglycone Of Hesperidin) beta-glucuronidase
   H2O + Hesperetin 7-O-Glucuronide (Aglycone Of Hesperidin) → D-glucuronate + Hesperetin  (cytosol)
   Genes: 1182665.3.2334_56.peg

99. Hesperetin 3 7-Diglucuronide beta-glucuronidase
   H2O + Hesperetin 3,7-Diglucuronide → D-glucuronate + Hesperetin 3-O-Glucuronide (Aglycone Of Hesperidin)  (cytosol)
   Genes: 1182665.3.2334_56.peg

100. Hesperetin 3-O-Glucuronide (Aglycone Of Hesperidin) beta-glucuronidase
   H2O + Hesperetin 3-O-Glucuronide (Aglycone Of Hesperidin) → D-glucuronate + Hesperetin  (cytosol)
   Genes: 1182665.3.2334_56.peg

101. Hesperetin 3-O-Glucuronide 7-Sulfate beta-glucuronidase
   H2O + Hesperetin 3-O-Glucuronide 7-Sulfate → D-glucuronate + H+ + Hesperetin 7-O-Sulfate  (cytosol)
   Genes: 1182665.3.2334_56.peg

102. Hesperetin 7-O-Glucuronide 3-Sulfate beta-glucuronidase
   H2O + Hesperetin 7-O-Glucuronide 3-Sulfate → D-glucuronate + H+ + Hesperetin 3-O-Sulfate  (cytosol)
   Genes: 1182665.3.2334_56.peg

103. ibuprofen acyl glucuronide beta-glucuronidase
   H2O + ibuprofen acyl glucuronide → D-glucuronate + H+ + ibuprofen-S  (cytosol)
   Genes: 1182665.3.2334_56.peg

104. Indomethacin Glucuronide beta-glucuronidase
   H2O + Indomethacin Glucuronide → D-glucuronate + H+ + Indomethacin  (cytosol)
   Genes: 1182665.3.2334_56.peg

105. Indanyl Glucuronide M1 beta-glucuronidase
   H2O + Indanyl Glucuronide M1 → D-glucuronate + H+ + Indinavir  (cytosol)
   Genes: 1182665.3.2334_56.peg

106. 5-aminosalicylic acid acetylation
   Acetyl-CoA + Isoniazid ⇌ N-Acetylisoniazid + CoA  (cytosol)
   Genes: 1182665.3.2217_48.peg

107. Isosorbide 5-Mononitrate 2-Beta-D-Glucuronide beta-glucuronidase
   H2O + Isosorbide 5-Mononitrate 2-Beta-D-Glucuronide → D-glucuronate + Isosorbide 5-Mononitrate  (cytosol)
   Genes: 1182665.3.2334_56.peg

108. Ketoprofen Glucuronide beta-glucuronidase
   H2O + Ketoprofen Glucuronide → D-glucuronate + H+ + Ketoprofen (2-(3-Benzoylphenyl)Propionic Acid)  (cytosol)
   Genes: 1182665.3.2334_56.peg

109. Losartan-N1-glucuronide beta-glucuronidase
   H2O + Losartan-N1-glucuronide → D-glucuronate + H+ + Losartan  (cytosol)
   Genes: 1182665.3.2334_56.peg

110. Losartan-M4 (glucuronide derivative) beta-glucuronidase
   H2O + Losartan-M4 (glucuronide derivative) → D-glucuronate + H+ + Losartan-E3174/ losartan-M6  (cytosol)
   Genes: 1182665.3.2334_56.peg

111. Losartan-N2-glucuronide / Losartan-M7 beta-glucuronidase
   H2O + Losartan-N2-glucuronide / Losartan-M7 → D-glucuronate + H+ + Losartan  (cytosol)
   Genes: 1182665.3.2334_56.peg

112. Midazolam-glucuronide beta-glucuronidase
   H2O + Midazolam-Glucuronide → D-glucuronate + H+ + Midazolam  (cytosol)
   Genes: 1182665.3.2334_56.peg

113. Midazolam Glucuronide beta-glucuronidase
   H2O + Midazolam Glucuronide → D-glucuronate + Midazolam  (cytosol)
   Genes: 1182665.3.2334_56.peg

114. Misonidazole Glucuronide beta-glucuronidase
   H2O + Misonidazole Glucuronide → D-glucuronate + Misonidazole  (cytosol)
   Genes: 1182665.3.2334_56.peg

115. Morphine 3-Glucuronide beta-glucuronidase
   H2O + Morphine 3-Glucuronide → D-glucuronate + H+ + Morphine  (cytosol)
   Genes: 1182665.3.2334_56.peg

116. Morphine 6-Glucuronide beta-glucuronidase
   H2O + Morphine 6-Glucuronide → D-glucuronate + H+ + Morphine  (cytosol)
   Genes: 1182665.3.2334_56.peg

117. Metronidazole Beta-D-Glucuronide beta-glucuronidase
   H2O + Metronidazole Beta-D-Glucuronide → D-glucuronate + Metronidazole  (cytosol)
   Genes: 1182665.3.2334_56.peg

118. Nisoldipine (M5) Glucuronide beta-glucuronidase
   H2O + Nisoldipine (M5) Glucuronide → D-glucuronate + H+ + Nisoldipine (M5)  (cytosol)
   Genes: 1182665.3.2334_56.peg

119. Norverapamil Glucuronide beta-glucuronidase
   H2O + H+ + Norverapamil Glucuronide → D-glucuronate + Norverapamil  (cytosol)
   Genes: 1182665.3.2334_56.peg

120. beta-glucuronidase reaction product export Norverapamil, periplasmatic
   Norverapamil [cytosol] → Norverapamil [periplasm]

121. N-Hydroxylated Phenacetin Glucuronide beta-glucuronidase
   N-Hydroxylated Phenacetin Glucuronide + H2O → N-Hydroxylated Phenacetin + D-glucuronate  (cytosol)
   Genes: 1182665.3.2334_56.peg

122. O-Desmethylepigalantamine Glucuronide beta-glucuronidase
   H2O + O-Desmethylepigalantamine Glucuronide → D-glucuronate + O-Desmethylepigalantamine  (cytosol)
   Genes: 1182665.3.2334_56.peg

123. O-Desmethylgalantamine Glucuronide beta-glucuronidase
   H2O + O-Desmethylgalantamine Glucuronide → D-glucuronate + O-Desmethylgalantamine  (cytosol)
   Genes: 1182665.3.2334_56.peg

124. Etravarine Monohydroxylated Glucuronide (M7) beta-glucuronidase
   H2O + Etravarine Monohydroxylated Glucuronide (M7) → D-glucuronate + H+ + Etravarine Monohydroxylated (M1, M2, M3)  (cytosol)
   Genes: 1182665.3.2334_56.peg

125. Phenobarbital O-Glucuronide beta-glucuronidase
   H2O + Phenobarbital O-Glucuronide → D-glucuronate + P-Hydroxyphenobarbital  (cytosol)
   Genes: 1182665.3.2334_56.peg

126. 3-(3-Hydroxyphenyl)Propionate Glucuronide beta-glucuronidase
   H2O + 3-(3-Hydroxyphenyl)Propionate Glucuronide → D-glucuronate + p-hydroxyphenylpropionic acid  (cytosol)
   Genes: 1182665.3.2334_56.peg

127. Phenacetin Glucuronide beta-glucuronidase
   H2O + Phenacetin Glucuronide → N-Hydroxylated Phenacetin + D-glucuronate  (cytosol)
   Genes: 1182665.3.2334_56.peg

128. Probenecid Acyl Beta-D-Glucuronide beta-glucuronidase
   H2O + Probenecid Acyl Beta-D-Glucuronide → D-glucuronate + H+ + Probenecid  (cytosol)
   Genes: 1182665.3.2334_56.peg

129. Prontosil Glucuronide beta-glucuronidase
   H2O + Prontosil Glucuronide → D-glucuronate + Prontosil  (cytosol)
   Genes: 1182665.3.2334_56.peg

130. Propranolol Glucuronide beta-glucuronidase
   H2O + Propranolol Glucuronide → D-glucuronate + Propranolol  (cytosol)
   Genes: 1182665.3.2334_56.peg

131. Paroxetine Mii Glucuronide beta-glucuronidase
   H2O + Paroxetine Mii Glucuronide → D-glucuronate + H+ + Paroxetine Mii  (cytosol)
   Genes: 1182665.3.2334_56.peg

132. Paroxetine Mi Glucuronide beta-glucuronidase
   H2O + Paroxetine Mi Glucuronide → D-glucuronate + H+ + Paroxetine Mi  (cytosol)
   Genes: 1182665.3.2334_56.peg

133. pitavastatin-glucuronide beta-glucuronidase
   2 H2O + pitavastatin-glucuronide → 2 D-glucuronate + 2 H+ + pitavastatin  (cytosol)
   Genes: 1182665.3.2334_56.peg

134. pravastatin glucuronide beta-glucuronidase
   H2O + pravastatin glucuronide → D-glucuronate + pravastatin  (cytosol)
   Genes: 1182665.3.2334_56.peg

135. Lactam N-Glucuronide Of R406 beta-glucuronidase
   H2O + Lactam N-Glucuronide Of R406 → D-glucuronate + H+ + R406  (cytosol)
   Genes: 1182665.3.2334_56.peg

136. Glucuronide R529 beta-glucuronidase
   H2O + Glucuronide R529 → D-glucuronate + H+ + R529  (cytosol)
   Genes: 1182665.3.2334_56.peg

137. Regorafenib-glucuronide beta-glucuronidase
   H2O + regorafenib-N-ß-glucuronide → D-glucuronate + H+ + Regorafenib  (cytosol)
   Genes: 1182665.3.2334_56.peg

138. Repaglinide Acyl-Beta-D-Glucuronide beta-glucuronidase
   H2O + Repaglinide Acyl-Beta-D-Glucuronide → D-glucuronate + H+ + Repaglinide  (cytosol)
   Genes: 1182665.3.2334_56.peg

139. SKF 104557 Carbamyl Glucuronide beta-glucuronidase
   H2O + SKF 104557 Carbamyl Glucuronide → CO2 + D-glucuronate + H+ + SKF 104557 (N-Despropyl Ropinirole)  (cytosol)
   Genes: 1182665.3.2334_56.peg

140. SKF 96990 Glucuronide beta-glucuronidase
   H2O + SKF 96990 Glucuronide → D-glucuronate + SKF 96990  (cytosol)
   Genes: 1182665.3.2334_56.peg

141. SKF 89124 Glucuronide beta-glucuronidase
   H2O + SKF 89124 Glucuronide → D-glucuronate + Hydroxy Ropinirole  (cytosol)
   Genes: 1182665.3.2334_56.peg

142. rosuvastatin-glucuronide beta-glucuronidase
   2 H2O + rosuvastatin-glucuronide → 2 D-glucuronate + 2 H+ + rosuvastatin  (cytosol)
   Genes: 1182665.3.2334_56.peg

143. R-6-Hydroxywarfarin Glucuronate beta-glucuronidase
   R-6-Hydroxywarfarin Glucuronate + H2O → R-6-Hydroxywarfarin + D-glucuronate + 2 H+  (cytosol)
   Genes: 1182665.3.2334_56.peg

144. R-7-Hydroxy Warfarin Glucuronate beta-glucuronidase
   R-7-Hydroxy Warfarin Glucuronate + H2O → R-7-Hydroxywarfarin + D-glucuronate + 2 H+  (cytosol)
   Genes: 1182665.3.2334_56.peg

145. R-8-Hydroxywarfarin Glucuronate beta-glucuronidase
   R-8-Hydroxywarfarin Glucuronate + H2O → R-8-Hydroxywarfarin + D-glucuronate + 2 H+  (cytosol)
   Genes: 1182665.3.2334_56.peg

146. SCH 488128 beta-glucuronidase
   H2O + SCH 488128 → Ezetimibe + D-glucuronate  (cytosol)
   Genes: 1182665.3.2334_56.peg

147. SCH 57871 Glucuronide beta-glucuronidase
   H2O + SCH 57871 Glucuronide → D-glucuronate + SCH 57871  (cytosol)
   Genes: 1182665.3.2334_56.peg

148. Selenate reductase (2-demethylmenaquinone), periplasmatic
   2-Demethylmenaquinol 8 [cytosol] + selenate [periplasm] → 2-Demethylmenaquinone 8 [cytosol] + H2O [periplasm] + selenite [periplasm]

149. Selenate reductase (Menaquinol), periplasmatic
   Menaquinol 8 [cytosol] + selenate [periplasm] → H2O [periplasm] + Menaquinone 8 [cytosol] + selenite [periplasm]

150. Nw 1689 Acyl Glucuronide beta-glucuronidase
   H2O + Nw 1689 Acyl Glucuronide → D-glucuronate + H+ + Nw 1689 (N-Dealkylated Safinamide)  (cytosol)
   Genes: 1182665.3.2334_56.peg

151. Sulfathiazole Glucuronide beta-glucuronidase
   H2O + Sulfathiazole Glucuronide → D-glucuronate + Sulfathiazole  (cytosol)
   Genes: 1182665.3.2334_56.peg

152. simvastatin-acyl-glucuronide beta-glucuronidase
   H2O + simvastatin-acyl-glucuronide → D-glucuronate + H+ + simvastatin dihydroxy acid form  (cytosol)
   Genes: 1182665.3.2334_56.peg

153. 2-Sulfamoylacetylphenol Glucuronide beta-glucuronidase
   H2O + 2-Sulfamoylacetylphenol Glucuronide → D-glucuronate + H+ + 2-Sulfamoylacetylphenol  (cytosol)
   Genes: 1182665.3.2334_56.peg

154. SN38 glucuronide beta-glucuronidase
   H2O + SN38 glucuronide → D-glucuronate + H+ + SN-38  (cytosol)
   Genes: 1182665.3.2334_56.peg

155. Sulfinpyrazone Glucuronide beta-glucuronidase
   H2O + Sulfinpyrazone Glucuronide → D-glucuronate + Sulfinpyrazone  (cytosol)
   Genes: 1182665.3.2334_56.peg

156. Sulfinpyrazone Sulfone Glucuronide beta-glucuronidase
   H2O + Sulfinpyrazone Sulfone Glucuronide → D-glucuronate + Sulfinpyrazone Sulfone  (cytosol)
   Genes: 1182665.3.2334_56.peg

157. Sitagliptin M3 (Ether Glucuronide Conjugate Of A Hydroxylated Derivative) beta-glucuronidase
   H2O + Sitagliptin M3 (Ether Glucuronide Conjugate Of A Hydroxylated Derivative) → D-glucuronate + Sitagliptin  (cytosol)
   Genes: 1182665.3.2334_56.peg

158. Sitagliptin M4 (N-Carbomyl Glucuronide Conjugate) beta-glucuronidase
   H2O + H+ + Sitagliptin M4 (N-Carbomyl Glucuronide Conjugate) → CO2 + D-glucuronate + Sitagliptin  (cytosol)
   Genes: 1182665.3.2334_56.peg

159. S-4-Hydroxywarfarin Glucuronate beta-glucuronidase
   S-4-Hydroxywarfarin Glucuronate + H2O → S-4-Hydroxywarfarin + D-glucuronate + 2 H+  (cytosol)
   Genes: 1182665.3.2334_56.peg

160. S-6-Hydroxywarfarin Glucuronate beta-glucuronidase
   S-6-Hydroxywarfarin Glucuronate + H2O → S-6-Hydroxywarfarin + D-glucuronate + 2 H+  (cytosol)
   Genes: 1182665.3.2334_56.peg

161. N-(2-Methyl-3-Chlorophenyl)-Anthranilic Acid beta-glucuronidase
   H2O + N-(2-Methyl-3-Chlorophenyl)-Anthranilic Acid → D-glucuronate + H+ + Tolfenamic Acid  (cytosol)
   Genes: 1182665.3.2334_56.peg

162. Troglitazone Glucuronide beta-glucuronidase
   H2O + Troglitazone Glucuronide → D-glucuronate + Troglitazone  (cytosol)
   Genes: 1182665.3.2334_56.peg

163. NAD(P) transhydrogenase, periplasmatic, EC 1.6.1.1
   2 H+ [periplasm] + NADH [cytosol] + NADP+ [cytosol] → 2 H+ [cytosol] + NAD+ [cytosol] + NADPH [cytosol]

164. N-(2-Hydroxymethyl-3-Chlorophenyl)-Anthranilic Acid beta-glucuronidase
   H2O + N-(2-Hydroxymethyl-3-Chlorophenyl)-Anthranilic Acid → D-glucuronate + H+ + Tolfenamic Acid 2  (cytosol)
   Genes: 1182665.3.2334_56.peg

165. N-(2-Hydroxymethyl-3-Chloro-4-Hydroxyphenyl)-Anthranilic Acid beta-glucuronidase
   H2O + N-(2-Hydroxymethyl-3-Chloro-4-Hydroxyphenyl)-Anthranilic Acid → D-glucuronate + H+ + Tolfenamic Acid 2A  (cytosol)
   Genes: 1182665.3.2334_56.peg

166. N-(2-Formyl-3-Chlorophenyl) Anthranilic Acid beta-glucuronidase
   H2O + N-(2-Formyl-3-Chlorophenyl) Anthranilic Acid → D-glucuronate + H+ + Tolfenamic Acid 3  (cytosol)
   Genes: 1182665.3.2334_56.peg

167. Tolfenamic Acid M4A beta-glucuronidase
   H2O + Tolfenamic Acid M4A → D-glucuronate + H+ + Tolfenamic Acid 1A  (cytosol)
   Genes: 1182665.3.2334_56.peg

168. N-(2-Methyl-3- Chloro-4-Hydroxyphenyl)-Anthranilic Acid beta-glucuronidase
   H2O + N-(2-Methyl-3- Chloro-4-Hydroxyphenyl)-Anthranilic Acid → D-glucuronate + H+ + Tolfenamic Acid 1A  (cytosol)
   Genes: 1182665.3.2334_56.peg

169. Tolfenamic Acid M5A beta-glucuronidase
   H2O + Tolfenamic Acid M5A → D-glucuronate + Tolfenamic Acid 1B  (cytosol)
   Genes: 1182665.3.2334_56.peg

170. Tolfenamic Acid M5B beta-glucuronidase
   H2O + Tolfenamic Acid M5B → D-glucuronate + N-(2-Methyl-3-Chloro-5-Hydroxyphenyl)-Anthranilic Acid  (cytosol)
   Genes: 1182665.3.2334_56.peg

171. N-(2-Methyl-3-Chloro-5-Hydroxyphenyl)-Anthranilic Acid beta-glucuronidase
   H2O + N-(2-Methyl-3-Chloro-5-Hydroxyphenyl)-Anthranilic Acid → D-glucuronate + H+ + Tolfenamic Acid 1B  (cytosol)
   Genes: 1182665.3.2334_56.peg

172. N-(2-Carboxy-3-Chlorophenyl)-Anthranilic Acid beta-glucuronidase
   H2O + N-(2-Carboxy-3-Chlorophenyl)-Anthranilic Acid → D-glucuronate + H+ + Tolfenamic Acid 4  (cytosol)
   Genes: 1182665.3.2334_56.peg

173. N-(2-Methyl-3-Chloro-4-Metoxyphenyl)-Anthranilic Acid beta-glucuronidase
   H2O + N-(2-Methyl-3-Chloro-4-Metoxyphenyl)-Anthranilic Acid → D-glucuronate + H+ + Tolfenamic Acid 1X  (cytosol)
   Genes: 1182665.3.2334_56.peg

174. Telmisartan Glucuronide beta-glucuronidase
   H2O + Telmisartan Glucuronide → D-glucuronate + H+ + Telmisartan  (cytosol)
   Genes: 1182665.3.2334_56.peg

175. Tolcapone N-Acetyl Amino Glucuronide beta-glucuronidase
   H2O + Tolcapone N-Acetyl Amino Glucuronide → D-glucuronate + Tolcapone N-Acetyl Amino Metabolite  (cytosol)
   Genes: 1182665.3.2334_56.peg

176. Tolcapone Amine Glucuronide beta-glucuronidase
   H2O + Tolcapone Amine Glucuronide → D-glucuronate + Tolcapone Amine Derivative  (cytosol)
   Genes: 1182665.3.2334_56.peg

177. Tolcapone 3-Beta-D-Glucuronide beta-glucuronidase
   H2O + Tolcapone 3-Beta-D-Glucuronide → D-glucuronate + Tolcapone  (cytosol)
   Genes: 1182665.3.2334_56.peg

178. Tempol 1-O-Glucuronide And 4-O-Glucoside beta-glucuronidase
   H2O + Tempol 1-O-Glucuronide And 4-O-Glucoside → D-glucuronate + H+ + Tempol 4-O-Glucoside  (cytosol)
   Genes: 1182665.3.2334_56.peg

179. Tempol 4-O-Glucuronide beta-glucuronidase
   H2O + Tempol 4-O-Glucuronide → D-glucuronate + H+ + Tempol Hydroxylamine  (cytosol)
   Genes: 1182665.3.2334_56.peg

180. thiomethyl-sulphoxide-acetaminophen-glucuronide beta-glucuronidase
   H2O + thiomethyl-sulphoxide-acetaminophen-glucuronide → D-glucuronate + thiomethyl-sulphoxide-conjugate-acetaminophen  (cytosol)
   Genes: 1182665.3.2334_56.peg

181. Eltrombopag M3 (Glucuronide Conjugate) beta-glucuronidase
   2 S-Adenosyl-L-homocysteine + Eltrombopag M3 (Glucuronide Conjugate) + 4 H+ + 2 NADH → 2 S-Adenosyl-L-methionine + D-glucuronate + 2 NAD+ + Sb-611855 (Intermediate Of M3)  (cytosol)
   Genes: 1182665.3.2334_56.peg

182. glucuronide-conjugate of 3-methoxy-acetaminophen beta-glucuronidase
   S-Adenosyl-L-methionine + glucuronide-conjugate of 3-methoxy-acetaminophen + H2O → 3-methoxy-acetaminophen + S-Adenosyl-L-homocysteine + D-glucuronate + H+  (cytosol)
   Genes: 1182665.3.2334_56.peg

Genes: 1182665.3.2334_56.peg, 1182665.3.2956_36.peg, 1182665.3.2217_48.peg, 1182665.3.1052.peg